# Cardiolipin Biosynthesis CL(18:2(9Z,12Z)/18:1(9Z)/22:6(4Z,7Z,10Z,13Z,16Z,19Z)/18:0) (SMP0657460)

Organism: Rattus norvegicus
Category: Metabolite Pathway / Metabolic
Propagated by homology from SMP0217

## Description
Cardiolipin (CL) is an important component of the inner mitochondrial membrane where it constitutes about 20% of the total lipid composition. It is essential for the optimal function of numerous enzymes that are involved in mitochondrial energy metabolism (Wikipedia). Cardiolipin biosynthesis occurs mainly in the mitochondria, but there also exists an alternative synthesis route for CDP-diacylglycerol that takes place in the endoplasmic reticulum. This second route may supplement this pathway. All membrane-localized enzymes are coloured dark green in the image. First, dihydroxyacetone phosphate (or glycerone phosphate) from glycolysis is used by the cytosolic enzyme glycerol-3-phosphate dehydrogenase [NAD(+)] to synthesize sn-glycerol 3-phosphate. Second, the mitochondrial outer membrane enzyme glycerol-3-phosphate acyltransferase esterifies an acyl-group to the sn-1 position of sn-glycerol 3-phosphate to form 1-acyl-sn-glycerol 3-phosphate (lysophosphatidic acid or LPA). Third, the enzyme 1-acyl-sn-glycerol-3-phosphate acyltransferase converts LPA into phosphatidic acid (PA or 1,2-diacyl-sn-glycerol 3-phosphate) by esterifying an acyl-group to the sn-2 position of the glycerol backbone. PA is then transferred to the inner mitochondrial membrane to continue cardiolipin synthesis. Fourth, magnesium-dependent phosphatidate cytidylyltransferase catalyzes the conversion of PA into CDP-diacylglycerol. Fifth, CDP-diacylglycerol--glycerol-3-phosphate 3-phosphatidyltransferase synthesizes phosphatidylglycerophosphate (PGP). Sixth, phosphatidylglycerophosphatase and protein-tyrosine phosphatase dephosphorylates PGP to form phosphatidylglycerol (PG). Last, cardiolipin synthase catalyzes the synthesis of cardiolipin by transferring a phosphatidyl group from a second CDP-diacylglycerol to PG. It requires a divalent metal cation cofactor.

## References
PMID 15057822, PMID 22673903, PMID 15489334, PMID 15632090